One subsystem of Nogales2008 - Genome-scale metabolic network of Pseudomonas putida (iJN746) (ankueken/network_reduction_by_balanced_complexes), a genome-scale metabolic model of Pseudomonas putida KT2440: 44 reactions and 11 genes.
The model file names no subsystems; reactions are grouped by the subsystem or pathway that their identifiers have in BiGG, VMH, KEGG or MetaCyc, so a group may be only a fragment of its pathway.

reaction | equation | compartment | EC | gene rule | PMID
acetyl-CoA C-acetyltransferase | 2 Acetyl-CoA -> Acetoacetyl-CoA + CoA | cytosol | 2.3.1.9 | PP_2051 | -
3-ketoacyl-CoA thiolase | Acetoacetyl-CoA + CoA -> 2 Acetyl-CoA | cytosol | 2.3.1.9 | PP_2137 or PP_2215 | -
Acetyl-CoA ACP transacylase | acyl carrier protein + Acetyl-CoA -> Acetyl-ACP + CoA | cytosol | 2.3.1.-, 2.3.1.179, 2.3.1.180 | PP_4175 | -
beta-ketoacyl-ACP synthase | Acetyl-ACP + H+ + Malonyl-[acyl-carrier protein] -> acyl carrier protein + Acetoacetyl-ACP + CO2 | cytosol | 2.3.1.-, 2.3.1.179, 2.3.1.180 | PP_4175 | -
Malonyl-CoA-ACP transacylase | acyl carrier protein + Malonyl-CoA -> CoA + Malonyl-[acyl-carrier protein] | cytosol | 2.3.1.-, 2.3.1.0, 2.3.1.39 | PP_1913 | -
beta-ketoacyl-ACP synthase (2) | Acetyl-CoA + H+ + Malonyl-[acyl-carrier protein] -> Acetoacetyl-ACP + CO2 + CoA | cytosol | 2.3.1.180 | PP_4379 | -
beta-ketoacyl-ACP synthase | acyl carrier protein + Acetoacetyl-ACP + CO2 -> Acetyl-ACP + H+ + Malonyl-[acyl-carrier protein] | cytosol | 2.3.1.-, 2.3.1.179, 2.3.1.180 | PP_4175 | -
Acetyl-CoA ACP transacylase | Acetyl-ACP + CoA -> acyl carrier protein + Acetyl-CoA | cytosol | 2.3.1.-, 2.3.1.179, 2.3.1.180 | PP_4175 | -
3-ketoacyl-CoA thiolase | 2 Acetyl-CoA -> Acetoacetyl-CoA + CoA | cytosol | 2.3.1.9 | PP_2137 or PP_2215 | -
acetyl-CoA C-acetyltransferase | Acetoacetyl-CoA + CoA -> 2 Acetyl-CoA | cytosol | 2.3.1.9 | PP_2051 | -
3-hydroxyacyl-CoA dehydrogenase (acetoacetyl-CoA) | Acetoacetyl-CoA + H+ + NADH -> (S)-3-Hydroxybutanoyl-CoA + NAD+ | cytosol | 1.1.1.35 | PP_2136 or PP_2214 | -
3-hydroxyacyl-CoA dehydratase (3-hydroxybutanoyl-CoA) | (S)-3-Hydroxybutanoyl-CoA -> Crotonoyl-CoA + H2O | cytosol | 4.2.1.150, 4.2.1.17, 4.2.1.55 | PP_2217 or PP_2136 | -
acyl-CoA dehydrogenase (butanoyl-CoA) | Crotonoyl-CoA + FADH2 -> Butanoyl-CoA + FAD | cytosol | 1.3.3.6, 1.3.8.1, 1.3.8.7 | PP_1893 or PP_2216 | -
acyl-CoA dehydrogenase (butanoyl-CoA) | Butanoyl-CoA + FAD -> Crotonoyl-CoA + FADH2 | cytosol | 1.3.3.6, 1.3.8.1, 1.3.8.7 | PP_1893 or PP_2216 | -
3-hydroxyacyl-CoA dehydratase (3-hydroxybutanoyl-CoA) | Crotonoyl-CoA + H2O -> (S)-3-Hydroxybutanoyl-CoA | cytosol | 4.2.1.150, 4.2.1.17, 4.2.1.55 | PP_2217 or PP_2136 | -
3-hydroxyacyl-CoA dehydrogenase (acetoacetyl-CoA) | (S)-3-Hydroxybutanoyl-CoA + NAD+ -> Acetoacetyl-CoA + H+ + NADH | cytosol | 1.1.1.35 | PP_2136 or PP_2214 | -
Malonyl-ACP decarboxylase | Acetyl-ACP + CO2 -> H+ + Malonyl-[acyl-carrier protein] | cytosol | 2.3.1, 4.1.1.87 | PP_4175 | -
Malonyl-ACP decarboxylase | H+ + Malonyl-[acyl-carrier protein] -> Acetyl-ACP + CO2 | cytosol | 2.3.1, 4.1.1.87 | PP_4175 | -
Malonyl-CoA-ACP transacylase | CoA + Malonyl-[acyl-carrier protein] -> acyl carrier protein + Malonyl-CoA | cytosol | 2.3.1.-, 2.3.1.0, 2.3.1.39 | PP_1913 | -
beta-ketoacyl-ACP synthase (2) | Acetoacetyl-ACP + CO2 + CoA -> Acetyl-CoA + H+ + Malonyl-[acyl-carrier protein] | cytosol | 2.3.1.180 | PP_4379 | -
acyl-CoA dehydrogenase (hexanoyl-CoA) | FAD + Hexanoyl-CoA (n-C6:0CoA) -> FADH2 + trans-Hex-2-enoyl-CoA | cytosol | 1.3.99.3 | PP_2216 or PP_1893 | -
acyl-CoA dehydrogenase (hexanoyl-CoA) | FADH2 + trans-Hex-2-enoyl-CoA -> FAD + Hexanoyl-CoA (n-C6:0CoA) | cytosol | 1.3.99.3 | PP_2216 or PP_1893 | -
3-hydroxyacyl-CoA dehydratase (3-hydroxyhexanoyl-CoA) | H2O + trans-Hex-2-enoyl-CoA -> (S)-3-Hydroxyhexanoyl-CoA | cytosol | 4.2.1.17, 4.2.1.74 | PP_2217 or PP_2136 | -
3-hydroxyacyl-CoA dehydratase (3-hydroxyhexanoyl-CoA) | (S)-3-Hydroxyhexanoyl-CoA -> H2O + trans-Hex-2-enoyl-CoA | cytosol | 4.2.1.17, 4.2.1.74 | PP_2217 or PP_2136 | -
3-hydroxyacyl-CoA dehydrogenase (3-oxohexanoyl-CoA) | (S)-3-Hydroxyhexanoyl-CoA + NAD+ -> 3-Oxohexanoyl-CoA + H+ + NADH | cytosol | 1.1.1.211, 1.1.1.35 | PP_2136 or PP_2214 | -
3-hydroxyacyl-CoA dehydrogenase (3-oxohexanoyl-CoA) | 3-Oxohexanoyl-CoA + H+ + NADH -> (S)-3-Hydroxyhexanoyl-CoA + NAD+ | cytosol | 1.1.1.211, 1.1.1.35 | PP_2136 or PP_2214 | -
acyl-CoA dehydrogenase (octanoyl-CoA) | FAD + Octanoyl-CoA (n-C8:0CoA) -> FADH2 + trans-Oct-2-enoyl-CoA | cytosol | 1.3.3.6, 1.3.8.7, 1.3.8.8 | PP_1893 | -
acyl-CoA dehydrogenase (octanoyl-CoA) | FADH2 + trans-Oct-2-enoyl-CoA -> FAD + Octanoyl-CoA (n-C8:0CoA) | cytosol | 1.3.3.6, 1.3.8.7, 1.3.8.8 | PP_1893 | -
3-hydroxyacyl-CoA dehydratase (3-hydroxyoctanoyl-CoA) | H2O + trans-Oct-2-enoyl-CoA -> (S)-3-Hydroxyoctanoyl-CoA | cytosol | 4.2.1.17, 4.2.1.74 | PP_2136 or PP_2217 | -
3-hydroxyacyl-CoA dehydratase (3-hydroxyoctanoyl-CoA) | (S)-3-Hydroxyoctanoyl-CoA -> H2O + trans-Oct-2-enoyl-CoA | cytosol | 4.2.1.17, 4.2.1.74 | PP_2136 or PP_2217 | -
3-hydroxyacyl-CoA dehydrogenase (3-oxooctanoyl-CoA) | (S)-3-Hydroxyoctanoyl-CoA + NAD+ -> 3-Oxooctanoyl-CoA + H+ + NADH | cytosol | 1.1.1.211, 1.1.1.35 | PP_2136 or PP_2214 | -
3-hydroxyacyl-CoA dehydrogenase (3-oxooctanoyl-CoA) | 3-Oxooctanoyl-CoA + H+ + NADH -> (S)-3-Hydroxyoctanoyl-CoA + NAD+ | cytosol | 1.1.1.211, 1.1.1.35 | PP_2136 or PP_2214 | -
acyl-CoA dehydrogenase (decanoyl-CoA) | Decanoyl-CoA (n-C10:0CoA) + FAD -> trans-Dec-2-enoyl-CoA + FADH2 | cytosol | 1.3.99.3 | PP_1893 | -
acyl-CoA dehydrogenase (decanoyl-CoA) | trans-Dec-2-enoyl-CoA + FADH2 -> Decanoyl-CoA (n-C10:0CoA) + FAD | cytosol | 1.3.99.3 | PP_1893 | -
3-hydroxyacyl-CoA dehydratase (3-hydroxydecanoyl-CoA) | trans-Dec-2-enoyl-CoA + H2O -> (S)-3-Hydroxydecanoyl-CoA | cytosol | 4.2.1.17, 4.2.1.74 | PP_2136 or PP_2217 | -
3-hydroxyacyl-CoA dehydratase (3-hydroxydecanoyl-CoA) | (S)-3-Hydroxydecanoyl-CoA -> trans-Dec-2-enoyl-CoA + H2O | cytosol | 4.2.1.17, 4.2.1.74 | PP_2136 or PP_2217 | -
3-hydroxyacyl-CoA dehydrogenase (3-oxodecanoyl-CoA) | (S)-3-Hydroxydecanoyl-CoA + NAD+ -> 3-Oxodecanoyl-CoA + H+ + NADH | cytosol | 1.1.1.211, 1.1.1.35 | PP_2136 or PP_2214 | -
3-hydroxyacyl-CoA dehydrogenase (3-oxodecanoyl-CoA) | 3-Oxodecanoyl-CoA + H+ + NADH -> (S)-3-Hydroxydecanoyl-CoA + NAD+ | cytosol | 1.1.1.211, 1.1.1.35 | PP_2136 or PP_2214 | -
acyl-CoA dehydrogenase (dodecanoyl-CoA) | Dodecanoyl-CoA (n-C12:0CoA) + FAD -> trans-Dodec-2-enoyl-CoA + FADH2 | cytosol | 1.3.3.6, 1.3.8.7, 1.3.8.8 | PP_1893 | -
acyl-CoA dehydrogenase (dodecanoyl-CoA) | trans-Dodec-2-enoyl-CoA + FADH2 -> Dodecanoyl-CoA (n-C12:0CoA) + FAD | cytosol | 1.3.3.6, 1.3.8.7, 1.3.8.8 | PP_1893 | -
3-hydroxyacyl-CoA dehydratase (3-hydroxydodecanoyl-CoA) | trans-Dodec-2-enoyl-CoA + H2O -> (S)-3-Hydroxydodecanoyl-CoA | cytosol | 4.2.1.17, 4.2.1.74 | PP_2217 or PP_2136 | -
3-hydroxyacyl-CoA dehydratase (3-hydroxydodecanoyl-CoA) | (S)-3-Hydroxydodecanoyl-CoA -> trans-Dodec-2-enoyl-CoA + H2O | cytosol | 4.2.1.17, 4.2.1.74 | PP_2217 or PP_2136 | -
3-hydroxyacyl-CoA dehydrogenase (3-oxododecanoyl-CoA) | (S)-3-Hydroxydodecanoyl-CoA + NAD+ -> 3-Oxododecanoyl-CoA + H+ + NADH | cytosol | 1.1.1.211, 1.1.1.35 | PP_2136 or PP_2214 | -
3-hydroxyacyl-CoA dehydrogenase (3-oxododecanoyl-CoA) | 3-Oxododecanoyl-CoA + H+ + NADH -> (S)-3-Hydroxydodecanoyl-CoA + NAD+ | cytosol | 1.1.1.211, 1.1.1.35 | PP_2136 or PP_2214 | -

Subsystem: Membrane Lipid Metabolism